A KEGG organism pathway
Organism: Haemophilus influenzae 86-028NP (nontypeable) (Prokaryotes > Bacteria > other Gammaproteobacteria > Haemophilus)
Genes are placed on KEGG's reference pathway by orthology. The organism may not use every step.

Interactions and regulation (reference wiring, genes placed by orthology)
* Key: -> activation, -| inhibition, => induced expression, =| repressed expression, --- binding, -+- dissociation, ..> indirect effect, -/- lost interaction, ... state change.
* qseC -> qseB (phosphorylation)
* luxS is linked to R-THMF (relation type not given)

Genes
* luxS (NTHI0621): S-ribosylhomocysteinase [K07173; EC 4.4.1.21]
* hfq (NTHI0535): host factor-I protein Hfq [K03666]
* trpE (NTHI1768): anthranilate synthase component I [K01657; EC 4.1.3.27]
* trpG (NTHI1767): anthranilate synthase component II [K01658; EC 4.1.3.27]
* aroG (NTHI1587): phospho-2-dehydro-3-deoxyheptonate aldolase [K01626; EC 2.5.1.54]
* qseC (NTHI2015): sensor protein QseC [K07645; EC 2.7.13.3]
* qseB (NTHI2016): transcriptional regulatory protein QseB [K07666]
* NTHI0002: putative long-chain-fatty-acid--CoA ligase [K01897; EC 6.2.1.3]
* lcfA (NTHI0510): long-chain-fatty-acid--CoA ligase [K01897; EC 6.2.1.3]
* crp (NTHI1130): catabolite gene activator [K10914]
* ribA (NTHI0309): GTP cyclohydrolase II [K01497; EC 3.5.4.25]
* ribD (NTHI1115): riboflavin biosynthesis protein RibD [K11752; EC 3.5.4.26, 1.1.1.193]
* oppA (NTHI1292): periplasmic oligopeptide-binding protein [K15580]
* oppB (NTHI1289): oligopeptide transport system permease protein [K15581]
* oppC (NTHI1288): oligopeptide transport system permease protein [K15582]
* oppD (NTHI1287): oligopeptide transport ATP-binding protein [K15583]
* oppF (NTHI1286): oligopeptide transport ATP-binding protein [K10823]
* NTHI0310: putative ABC-type oligopeptide transport system, periplasmic component [K02035]
* yidC (NTHI1175): preprotein translocase subunit YidC [K03217]
* secE (NTHI0847): preprotein translocase SecE [K03073]
* secG (NTHI0572): protein-export membrane protein SecG [K03075]
* secY (NTHI0961): preprotein translocase SecY subunit [K03076]
* NTHI0347: conserved hypothetical preprotein translocase subunit YajC [K03210]
* secA (NTHI1076): preprotein translocase SecA subunit [K03070; EC 7.4.2.8]
* ftsY (NTHI0929): cell division protein FtsY [K03110]
* secB (NTHI0900): protein-export protein SecB [K03071]
* ffh (NTHI0194): Signal recognition particle protein [K03106; EC 3.6.5.4]

Compounds on the reference map, across all species
Oxygen; Orthophosphate; Sulfate; Succinate semialdehyde; 4-Aminobutanoate; L-Noradrenaline; L-Adrenaline; L-Fucose; N-Butyryl-L-homoserine lactone; N-(3-Oxooctanoyl)homoserine lactone; N-Heptanoylhomoserine lactone; N-(3-Hydroxy-7-cis-tetradecenoyl)homoserine lactone; 2-Heptyl-3-hydroxy-quinolone; AI-2; 3',5'-Cyclic diGMP; CAI-1; N-Acyl-L-homoserine lactone; cis-11-Methyl-2-dodecenoic acid; 2-Heptyl-4(1H)-quinolone; N-(4-Coumaroyl)-L-homoserine lactone; (4S)-4-Hydroxy-5-phosphooxypentane-2,3-dione; N-(3-Hydroxybutanoyl)-L-homoserine lactone; N-Hexanoyl-L-homoserine lactone; N-(3-Oxohexanoyl)-L-homoserine lactone; N-Octanoyl-L-homoserine lactone; N-3-Hydroxyoctanoyl-L-homoserine lactone; N-3-Oxo-dodecanoyl-L-homoserine lactone; cis-2-Dodecenoic acid; AIP-1; CSP; CSP; Blp; SHP2; SHP3; cCF10; iCF10; cAD1; iAD1; ComX pheromone; PhrA pentapeptide; PhrC pentapeptide; PhrE pentapeptide; PhrF pentapeptide; PhrG pentapeptide; PhrH pentapeptide; PhrK pentapeptide; NprX peptide; PapR peptide; AIP-2; AIP-3; AIP-4; AgrD peptide; AgrD1 peptide; GBAP; R-THMF

The pathway described above: Quorum sensing - Haemophilus influenzae 86-028NP (nontypeable)
KEGG pathway hit02024
Class: Cellular Processes > Cellular community - prokaryotes

Quorum sensing (QS) is a regulatory system that allows bacteria to share information about cell density and adjust gene expression accordingly. All QS bacteria produce and release chemical signal molecules called autoinducers (AIs) that increase in concentration as a function of cell density. The most commonly studied AIs belong to one of the following three categories: acylated homoserine lactones, also referred to as AI-1, used by Gram-negative bacteria; peptide signals, used by Gram-positive bacteria; and AI-2, used by both Gram-negative and Gram-positive bacteria. QS can be divided into at least 4 steps: production of AIs by the bacterial cell; release of AIs, either actively or passively, into the surrounding environment; recognition of AIs by specific receptors; and leading to changes in gene regulation once they exceed a threshold concentration. The processes controlled by QS include virulence, competence, conjugation, antibiotic production, motility, sporulation, and biofilm formation.

Related pathways
* Flagellar assembly
